One subsystem of AGORA2 Neisseria sicca C2010005502, a genome-scale metabolic model of Neisseria sicca C2010005502, version 2.01: 3 reactions and 2 genes.
Reactions are grouped by the subsystem they have in other AGORA2 strains.

reaction | equation | compartment | EC | gene rule | PMID
Nitrogen:(NAD) oxidoreductase (N2O-forming) | H+ + Nitrous oxide + NADH -> H2O + Nitrogen + NAD+ | cytoplasm | 1.7.2.4 | DBZ16_RS07320 | -
Nitrous-oxide:(acceptor) oxidoreductase (NO-forming), periplasmatic | Menaquinol 8 [cytoplasm] + 2 Nitric oxide [periplasm] <-> H2O [periplasm] + Menaquinone 8 [cytoplasm] + Nitrous oxide [periplasm] | several | - | - | -
Reduced azurin oxygen oxidoreductase | H2O + Nitric oxide + Oxidized azurin <-> 2 H+ + Nitrite + Reduced azurin | cytoplasm | - | DBZ16_RS04655 | -

Genes: DBZ16_RS07320, DBZ16_RS04655

Subsystem: Nitrogen metabolism